AGORA2 Escherichia coli MP021552 8: Transport, periplasmatic (part 2 of 5)
Organism: Escherichia coli MP021552 8
1166 reactions.

217. Desmethylalfentanil (AM14) diffusion extracellular to periplasm
   Desmethylalfentanil (AM14) [extracellular space] <=> Desmethylalfentanil (AM14) [periplasm]

218. beta-glucuronidase reaction product export AM1c (cyclosporine), periplasmatic
   AM1c (cyclosporine) [cytosol] => AM1c (cyclosporine) [periplasm]

219. AM1c (cyclosporine) diffusion extracellular to periplasm
   AM1c (cyclosporine) [extracellular space] <=> AM1c (cyclosporine) [periplasm]

220. AM1c-glucuronide (cyclosporine) diffusion extracellular to periplasm
   AM1c-glucuronide (cyclosporine) [extracellular space] <=> AM1c-glucuronide (cyclosporine) [periplasm]

221. Glucuronate transport in via proton symport AM1c-glucuronide (cyclosporine), periplasmatic
   AM1c-glucuronide (cyclosporine) [periplasm] + H+ [periplasm] => AM1c-glucuronide (cyclosporine) [cytosol] + H+ [cytosol]

222. N-(4-Hydroxyphenyl)Propanamide Glucuronide (AM5 Glucuronide) diffusion extracellular to periplasm
   N-(4-Hydroxyphenyl)Propanamide Glucuronide (AM5 Glucuronide) [extracellular space] <=> N-(4-Hydroxyphenyl)Propanamide Glucuronide (AM5 Glucuronide) [periplasm]

223. Glucuronate transport in via proton symport N-(4-Hydroxyphenyl)Propanamide Glucuronide (AM5 Glucuronide), periplasmatic
   N-(4-Hydroxyphenyl)Propanamide Glucuronide (AM5 Glucuronide) [periplasm] + H+ [periplasm] => N-(4-Hydroxyphenyl)Propanamide Glucuronide (AM5 Glucuronide) [cytosol] + H+ [cytosol]

224. beta-glucuronidase reaction product export N-(4-Hydroxyphenyl)Propanamide (AM5), periplasmatic
   N-(4-Hydroxyphenyl)Propanamide (AM5) [cytosol] => N-(4-Hydroxyphenyl)Propanamide (AM5) [periplasm]

225. N-(4-Hydroxyphenyl)Propanamide (AM5) diffusion extracellular to periplasm
   N-(4-Hydroxyphenyl)Propanamide (AM5) [extracellular space] <=> N-(4-Hydroxyphenyl)Propanamide (AM5) [periplasm]

226. Desmethylnoralfentanil Glucuronide (AM6 Glucuronide) diffusion extracellular to periplasm
   Desmethylnoralfentanil Glucuronide (AM6 Glucuronide) [extracellular space] <=> Desmethylnoralfentanil Glucuronide (AM6 Glucuronide) [periplasm]

227. Glucuronate transport in via proton symport Desmethylnoralfentanil Glucuronide (AM6 Glucuronide), periplasmatic
   Desmethylnoralfentanil Glucuronide (AM6 Glucuronide) [periplasm] + H+ [periplasm] => Desmethylnoralfentanil Glucuronide (AM6 Glucuronide) [cytosol] + H+ [cytosol]

228. beta-glucuronidase reaction product export Desmethylnoralfentanil (AM6), periplasmatic
   Desmethylnoralfentanil (AM6) [cytosol] => Desmethylnoralfentanil (AM6) [periplasm]

229. Desmethylnoralfentanil (AM6) diffusion extracellular to periplasm
   Desmethylnoralfentanil (AM6) [extracellular space] <=> Desmethylnoralfentanil (AM6) [periplasm]

230. Carboxylamiodarone Glucuronide (M19) diffusion extracellular to periplasm
   Carboxylamiodarone Glucuronide (M19) [extracellular space] <=> Carboxylamiodarone Glucuronide (M19) [periplasm]

231. Glucuronate transport in via proton symport Carboxylamiodarone Glucuronide (M19), periplasmatic
   Carboxylamiodarone Glucuronide (M19) [periplasm] + H+ [periplasm] => Carboxylamiodarone Glucuronide (M19) [cytosol] + H+ [cytosol]

232. beta-glucuronidase reaction product export Carboxylamiodarone (M12), periplasmatic
   Carboxylamiodarone (M12) [cytosol] => Carboxylamiodarone (M12) [periplasm]

233. Carboxylamiodarone (M12) diffusion extracellular to periplasm
   Carboxylamiodarone (M12) [extracellular space] <=> Carboxylamiodarone (M12) [periplasm]

234. Amiodarone Glucuronide (M16) diffusion extracellular to periplasm
   Amiodarone Glucuronide (M16) [extracellular space] <=> Amiodarone Glucuronide (M16) [periplasm]

235. Glucuronate transport in via proton symport Amiodarone Glucuronide (M16), periplasmatic
   Amiodarone Glucuronide (M16) [periplasm] + H+ [periplasm] => Amiodarone Glucuronide (M16) [cytosol] + H+ [cytosol]

236. beta-glucuronidase reaction product export Amiodarone, periplasmatic
   Amiodarone [cytosol] => Amiodarone [periplasm]

237. Amiodarone diffusion extracellular to periplasm
   Amiodarone [extracellular space] <=> Amiodarone [periplasm]

238. Amantadine M6 Glucuronide diffusion extracellular to periplasm
   Amantadine M6 Glucuronide [extracellular space] <=> Amantadine M6 Glucuronide [periplasm]

239. Glucuronate transport in via proton symport Amantadine M6 Glucuronide, periplasmatic
   Amantadine M6 Glucuronide [periplasm] + H+ [periplasm] => Amantadine M6 Glucuronide [cytosol] + H+ [cytosol]

240. beta-glucuronidase reaction product export Oxidation Product Of M3 M6, periplasmatic
   Oxidation Product Of M3 M6 [cytosol] => Oxidation Product Of M3 M6 [periplasm]

241. Oxidation Product Of M3 M6 diffusion extracellular to periplasm
   Oxidation Product Of M3 M6 [extracellular space] <=> Oxidation Product Of M3 M6 [periplasm]

242. 4-Aminobenzoylglycine Glucuronide diffusion extracellular to periplasm
   4-Aminobenzoylglycine Glucuronide [extracellular space] <=> 4-Aminobenzoylglycine Glucuronide [periplasm]

243. Glucuronate transport in via proton symport 4-Aminobenzoylglycine Glucuronide, periplasmatic
   4-Aminobenzoylglycine Glucuronide [periplasm] + H+ [periplasm] => 4-Aminobenzoylglycine Glucuronide [cytosol] + H+ [cytosol]

244. beta-glucuronidase reaction product export 4-Aminobenzoylglycine, periplasmatic
   4-Aminobenzoylglycine [cytosol] => 4-Aminobenzoylglycine [periplasm]

245. 4-Aminobenzoylglycine diffusion extracellular to periplasm
   4-Aminobenzoylglycine [extracellular space] <=> 4-Aminobenzoylglycine [periplasm]

246. 7-Amino Nitrozepam diffusion extracellular to periplasm
   7-Amino Nitrozepam [extracellular space] <=> 7-Amino Nitrozepam [periplasm]

247. L-arabinose diffusion extracellular to periplasm
   L-arabinose [extracellular space] <=> L-arabinose [periplasm]

248. L-arabinose transport via ABC system, periplasmatic, EC 3.6.3.17
   L-arabinose [periplasm] + ATP [cytosol] + H2O [cytosol] => ADP [cytosol] + L-arabinose [cytosol] + H+ [cytosol] + phosphate [cytosol]

249. Arbutin diffusion extracellular to periplasm
   Arbutin [extracellular space] <=> Arbutin [periplasm]

250. arbutin transport via PEP:Pyr PTS, periplasmatic
   Arbutin [periplasm] + Phosphoenolpyruvate [cytosol] => Arbutin 6-phosphate [cytosol] + Pyruvate [cytosol]

251. L-arginine diffusion extracellular to periplasm
   L-arginine [extracellular space] <=> L-arginine [periplasm]

252. Y+Lat2 Utilized Transport, periplasmatic
   L-arginine [periplasm] + Ornithine [cytosol] <=> L-arginine [cytosol] + Ornithine [periplasm]

253. ornithine transport via ABC system, periplasmatic, EC 3.6.3.21
   ATP [cytosol] + H2O [cytosol] + Ornithine [periplasm] => ADP [cytosol] + H+ [cytosol] + Ornithine [cytosol] + phosphate [cytosol]

254. putrescine/ornithine antiporter, periplasmatic
   Ornithine [cytosol] + Putrescine [periplasm] <=> Ornithine [periplasm] + Putrescine [cytosol]

255. Ornithine diffusion extracellular to periplasm
   Ornithine [extracellular space] <=> Ornithine [periplasm]

256. putrescine excretion (cytosol to extracellular), periplasmatic
   Putrescine [cytosol] => Putrescine [periplasm]

257. Putrescine-ABC transport, periplasmatic, EC 3.6.3.31
   ATP [cytosol] + H2O [cytosol] + Putrescine [periplasm] => ADP [cytosol] + H+ [cytosol] + phosphate [cytosol] + Putrescine [cytosol]

258. putrescine transport in via proton symport, periplasmatic
   H+ [periplasm] + Putrescine [periplasm] => H+ [cytosol] + Putrescine [cytosol]

259. Putrescine diffusion extracellular to periplasm
   Putrescine [extracellular space] <=> Putrescine [periplasm]

260. L-asparagine diffusion extracellular to periplasm
   L-asparagine [extracellular space] <=> L-asparagine [periplasm]

261. L-asparagine reversible transport via proton symport, periplasmatic
   L-asparagine [periplasm] + H+ [periplasm] <=> L-asparagine [cytosol] + H+ [cytosol]

262. arsenite diffusion extracellular to periplasm
   arsenite [extracellular space] <=> arsenite [periplasm]

263. arsenite transport via diffusion, periplasmatic
   arsenite [periplasm] <=> arsenite [cytosol]

264. arsenate diffusion extracellular to periplasm
   arsenate [extracellular space] <=> arsenate [periplasm]

265. Arsenate transport via permease, periplasmatic
   arsenate [periplasm] <=> arsenate [cytosol]

266. L-aspartate diffusion extracellular to periplasm
   L-aspartate [extracellular space] <=> L-aspartate [periplasm]

267. L-aspartate transport via ABC system, periplasmatic, EC 3.6.3.21
   L-aspartate [periplasm] + ATP [cytosol] + H2O [cytosol] => ADP [cytosol] + L-aspartate [cytosol] + H+ [cytosol] + phosphate [cytosol]

268. Aspartate transport via proton symport (2 H) irreversible, periplasmatic
   L-aspartate [periplasm] + 2 H+ [periplasm] => L-aspartate [cytosol] + 2 H+ [cytosol]

269. L-asparate transport via proton symport (3 H), periplasmatic
   L-aspartate [periplasm] + 3 H+ [periplasm] => L-aspartate [cytosol] + 3 H+ [cytosol]

270. beta-glucuronidase reaction product export atorvastatin-acid, periplasmatic
   atorvastatin-acid [cytosol] => atorvastatin-acid [periplasm]

271. atorvastatin-acid diffusion extracellular to periplasm
   atorvastatin-acid [extracellular space] <=> atorvastatin-acid [periplasm]

272. atorvastatin-acyl-glucuronide / G2 diffusion extracellular to periplasm
   atorvastatin-acyl-glucuronide / G2 [extracellular space] <=> atorvastatin-acyl-glucuronide / G2 [periplasm]

273. Glucuronate transport in via proton symport atorvastatin-acyl-glucuronide / G2, periplasmatic
   atorvastatin-acyl-glucuronide / G2 [periplasm] + H+ [periplasm] => atorvastatin-acyl-glucuronide / G2 [cytosol] + H+ [cytosol]

274. atorvastatin-ether-glucuronide -G1 diffusion extracellular to periplasm
   atorvastatin-ether-glucuronide -G1 [extracellular space] <=> atorvastatin-ether-glucuronide -G1 [periplasm]

275. Glucuronate transport in via proton symport atorvastatin-ether-glucuronide -G1, periplasmatic
   atorvastatin-ether-glucuronide -G1 [periplasm] + H+ [periplasm] => atorvastatin-ether-glucuronide -G1 [cytosol] + H+ [cytosol]

276. atorvastatin-lactone-ether-glucuronide / G3 diffusion extracellular to periplasm
   atorvastatin-lactone-ether-glucuronide / G3 [extracellular space] <=> atorvastatin-lactone-ether-glucuronide / G3 [periplasm]

277. Glucuronate transport in via proton symport atorvastatin-lactone-ether-glucuronide / G3, periplasmatic
   atorvastatin-lactone-ether-glucuronide / G3 [periplasm] + H+ [periplasm] => atorvastatin-lactone-ether-glucuronide / G3 [cytosol] + H+ [cytosol]

278. beta-glucuronidase reaction product export atorvastatin-lactone, periplasmatic
   atorvastatin-lactone [cytosol] => atorvastatin-lactone [periplasm]

279. atorvastatin-lactone diffusion extracellular to periplasm
   atorvastatin-lactone [extracellular space] <=> atorvastatin-lactone [periplasm]

280. Bis-(P-Hydroxy-Phenyl)-Pyridyl-2-Methane Glucuronide diffusion extracellular to periplasm
   Bis-(P-Hydroxy-Phenyl)-Pyridyl-2-Methane Glucuronide [extracellular space] <=> Bis-(P-Hydroxy-Phenyl)-Pyridyl-2-Methane Glucuronide [periplasm]

281. Glucuronate transport in via proton symport Bis-(P-Hydroxy-Phenyl)-Pyridyl-2-Methane Glucuronide, periplasmatic
   Bis-(P-Hydroxy-Phenyl)-Pyridyl-2-Methane Glucuronide [periplasm] + H+ [periplasm] => Bis-(P-Hydroxy-Phenyl)-Pyridyl-2-Methane Glucuronide [cytosol] + H+ [cytosol]

282. beta-glucuronidase reaction product export (Bis-(P-Hydroxyphenyl)-Pyridyl-2-Methane, periplasmatic
   (Bis-(P-Hydroxyphenyl)-Pyridyl-2-Methane [cytosol] => (Bis-(P-Hydroxyphenyl)-Pyridyl-2-Methane [periplasm]

283. (Bis-(P-Hydroxyphenyl)-Pyridyl-2-Methane diffusion extracellular to periplasm
   (Bis-(P-Hydroxyphenyl)-Pyridyl-2-Methane [extracellular space] <=> (Bis-(P-Hydroxyphenyl)-Pyridyl-2-Methane [periplasm]

284. beta-glucuronidase reaction product export BILR 355, periplasmatic
   BILR 355 [cytosol] => BILR 355 [periplasm]

285. BILR 355 diffusion extracellular to periplasm
   BILR 355 [extracellular space] <=> BILR 355 [periplasm]

286. BILR M10 diffusion extracellular to periplasm
   BILR M10 [extracellular space] <=> BILR M10 [periplasm]

287. Glucuronate transport in via proton symport BILR M10, periplasmatic
   BILR M10 [periplasm] + H+ [periplasm] => BILR M10 [cytosol] + H+ [cytosol]

288. BILR M12 diffusion extracellular to periplasm
   BILR M12 [extracellular space] <=> BILR M12 [periplasm]

289. Glucuronate transport in via proton symport BILR M12, periplasmatic
   BILR M12 [periplasm] + H+ [periplasm] => BILR M12 [cytosol] + H+ [cytosol]

290. beta-glucuronidase reaction product export BILR M14, periplasmatic
   BILR M14 [cytosol] => BILR M14 [periplasm]

291. BILR M14 diffusion extracellular to periplasm
   BILR M14 [extracellular space] <=> BILR M14 [periplasm]

292. BILR M15 diffusion extracellular to periplasm
   BILR M15 [extracellular space] <=> BILR M15 [periplasm]

293. Glucuronate transport in via proton symport BILR M15, periplasmatic
   BILR M15 [periplasm] + H+ [periplasm] => BILR M15 [cytosol] + H+ [cytosol]

294. BILR M16 diffusion extracellular to periplasm
   BILR M16 [extracellular space] <=> BILR M16 [periplasm]

295. Glucuronate transport in via proton symport BILR M16, periplasmatic
   BILR M16 [periplasm] + H+ [periplasm] => BILR M16 [cytosol] + H+ [cytosol]

296. beta-glucuronidase reaction product export BILR M7, periplasmatic
   BILR M7 [cytosol] => BILR M7 [periplasm]

297. BILR M7 diffusion extracellular to periplasm
   BILR M7 [extracellular space] <=> BILR M7 [periplasm]

298. Bosentan Glucuronide diffusion extracellular to periplasm
   Bosentan Glucuronide [extracellular space] <=> Bosentan Glucuronide [periplasm]

299. Glucuronate transport in via proton symport Bosentan Glucuronide, periplasmatic
   Bosentan Glucuronide [periplasm] + H+ [periplasm] => Bosentan Glucuronide [cytosol] + H+ [cytosol]

300. beta-glucuronidase reaction product export Bosentan, periplasmatic
   Bosentan [cytosol] => Bosentan [periplasm]

301. Bosentan diffusion extracellular to periplasm
   Bosentan [extracellular space] <=> Bosentan [periplasm]

302. Biotin diffusion extracellular to periplasm
   Biotin [extracellular space] <=> Biotin [periplasm]

303. Biotin uptake via permease (reversible), periplasmatic
   Biotin [periplasm] <=> Biotin [cytosol]

304. butanesulfonate diffusion extracellular to periplasm
   butanesulfonate [extracellular space] <=> butanesulfonate [periplasm]

305. butanesulfonate transport via ABC system, periplasmatic
   ATP [cytosol] + butanesulfonate [periplasm] + H2O [cytosol] => ADP [cytosol] + butanesulfonate [cytosol] + H+ [cytosol] + phosphate [cytosol]

306. butyrate diffusion extracellular to periplasm
   Butyrate [extracellular space] <=> Butyrate [periplasm]

307. Butyrate Transport via Proton Symport, Reversible, periplasmatic
   Butyrate [periplasm] + H+ [periplasm] <=> Butyrate [cytosol] + H+ [cytosol]

308. Benzamide transport via proton symport, periplasm
   Benzamide [periplasm] + H+ [periplasm] <=> Benzamide [cytosol] + H+ [cytosol]

309. Benzoic Acid Glucuronide diffusion extracellular to periplasm
   Benzoic Acid Glucuronide [extracellular space] <=> Benzoic Acid Glucuronide [periplasm]

310. Glucuronate transport in via proton symport Benzoic Acid Glucuronide, periplasmatic
   Benzoic Acid Glucuronide [periplasm] + H+ [periplasm] => Benzoic Acid Glucuronide [cytosol] + H+ [cytosol]

311. beta-glucuronidase reaction product export Benzoate, periplasmatic
   benzoate [cytosol] => benzoate [periplasm]

312. benzoate diffusion extracellular to periplasm
   benzoate [extracellular space] <=> benzoate [periplasm]

313. chenodeoxycholate diffusion extracellular to periplasm
   chenodeoxycholate [extracellular space] <=> chenodeoxycholate [periplasm]

314. Bile acid transport, chenodeoxycholate, periplasmatic
   chenodeoxycholate [periplasm] + H+ [periplasm] <=> chenodeoxycholate [cytosol] + H+ [cytosol]

315. calcium(2+) diffusion extracellular to periplasm, EC 3.6.3.8
   calcium(2+) [extracellular space] <=> calcium(2+) [periplasm]

316. Calcium transport via proton antiport, irreversible, periplasmatic
   calcium(2+) [periplasm] + H+ [cytosol] => calcium(2+) [cytosol] + H+ [periplasm]

317. S-carboxy ibuprofen glucuronide diffusion extracellular to periplasm
   S-carboxy ibuprofen glucuronide [extracellular space] <=> S-carboxy ibuprofen glucuronide [periplasm]

318. Glucuronate transport in via proton symport (in),S-carboxy ibuprofen glucuronide, periplasmatic
   S-carboxy ibuprofen glucuronide [periplasm] + H+ [periplasm] => S-carboxy ibuprofen glucuronide [cytosol] + H+ [cytosol]

319. beta-glucuronidase reaction product export,S-carboxy ibuprofen, periplasmatic
   S-carboxy ibuprofen [cytosol] => S-carboxy ibuprofen [periplasm]

320. S-carboxy ibuprofen diffusion extracellular to periplasm
   S-carboxy ibuprofen [extracellular space] <=> S-carboxy ibuprofen [periplasm]

321. Cob(I)alamin diffusion extracellular to periplasm
   Cob(I)alamin [extracellular space] <=> Cob(I)alamin [periplasm]

322. Cob(1)alamin transport via ABC system, periplasmatic, EC 3.6.3.33
   ATP [cytosol] + Cob(I)alamin [periplasm] + H2O [cytosol] => ADP [cytosol] + Cob(I)alamin [cytosol] + H+ [cytosol] + phosphate [cytosol]

323. Cobalamin secretion, periplasmatic
   Cob(I)alamin [cytosol] => Cob(I)alamin [periplasm]

324. Cob(II)alamin diffusion extracellular to periplasm
   Cob(II)alamin [extracellular space] <=> Cob(II)alamin [periplasm]

325. Cob(II)alamin transport via ABC system, periplasmatic
   ATP [cytosol] + Cob(II)alamin [periplasm] + H2O [cytosol] => ADP [cytosol] + Cob(II)alamin [cytosol] + H+ [cytosol] + phosphate [cytosol]

326. Carbamazepine Glucuronide diffusion extracellular to periplasm
   Carbamazepine Glucuronide [extracellular space] <=> Carbamazepine Glucuronide [periplasm]

327. Glucuronate transport in via proton symport Carbamazepine Glucuronide, periplasmatic
   Carbamazepine Glucuronide [periplasm] + H+ [periplasm] => Carbamazepine Glucuronide [cytosol] + H+ [cytosol]

328. beta-glucuronidase reaction product export Carbamazepine, periplasmatic
   Carbamazepine [cytosol] => Carbamazepine [periplasm]

329. Carbamazepine diffusion extracellular to periplasm
   Carbamazepine [extracellular space] <=> Carbamazepine [periplasm]

330. cadmium transport out via ABC system, periplasmatic
   ATP [cytosol] + Cadmium [cytosol] + H2O [cytosol] => ADP [cytosol] + Cadmium [periplasm] + H+ [cytosol] + phosphate [cytosol]

331. Cadmium diffusion extracellular to periplasm
   Cadmium [extracellular space] <=> Cadmium [periplasm]

332. CD6168 Glucuronide diffusion extracellular to periplasm
   CD6168 Glucuronide [extracellular space] <=> CD6168 Glucuronide [periplasm]

333. Glucuronate transport in via proton symport CD6168 Glucuronide, periplasmatic
   CD6168 Glucuronide [periplasm] + H+ [periplasm] => CD6168 Glucuronide [cytosol] + H+ [cytosol]

334. beta-glucuronidase reaction product export CD6168, periplasmatic
   CD6168 [cytosol] => CD6168 [periplasm]

335. CD6168 diffusion extracellular to periplasm
   CD6168 [extracellular space] <=> CD6168 [periplasm]

336. cellobiose diffusion extracellular to periplasm
   cellobiose [extracellular space] <=> cellobiose [periplasm]

337. cellobiose transport via PEPPyr PTS, periplasmatic
   cellobiose [periplasm] + Phosphoenolpyruvate [cytosol] => 6-Phospho-beta-D-glucosyl-(1,4)-D-glucose [cytosol] + Pyruvate [cytosol]

338. L-cysteinylglycine diffusion extracellular to periplasm
   L-cysteinylglycine [extracellular space] <=> L-cysteinylglycine [periplasm]

339. L-cysteinylglycine transport via ABC system, periplasmatic
   ATP [cytosol] + L-cysteinylglycine [periplasm] + H2O [cytosol] => ADP [cytosol] + L-cysteinylglycine [cytosol] + H+ [cytosol] + phosphate [cytosol]

340. Chloramphenicol 3-Glucuronide diffusion extracellular to periplasm
   Chloramphenicol 3-Glucuronide [extracellular space] <=> Chloramphenicol 3-Glucuronide [periplasm]

341. Glucuronate transport in via proton symport Chloramphenicol 3-Glucuronide, periplasmatic
   Chloramphenicol 3-Glucuronide [periplasm] + H+ [periplasm] => Chloramphenicol 3-Glucuronide [cytosol] + H+ [cytosol]

342. beta-glucuronidase reaction product export Chloramphenicol, periplasmatic
   Chloramphenicol [cytosol] => Chloramphenicol [periplasm]

343. Chloramphenicol diffusion extracellular to periplasm
   Chloramphenicol [extracellular space] <=> Chloramphenicol [periplasm]

344. Cholate diffusion extracellular to periplasm
   Cholate [extracellular space] <=> Cholate [periplasm]

345. Bile acid transport, cholate, periplasmatic
   Cholate [periplasm] + H+ [periplasm] <=> Cholate [cytosol] + H+ [cytosol]

346. Choline diffusion extracellular to periplasm
   Choline [extracellular space] <=> Choline [periplasm]

347. choline transport via proton symport, reversible, periplasmatic
   Choline [periplasm] + H+ [periplasm] <=> Choline [cytosol] + H+ [cytosol]

348. Citrate diffusion extracellular to periplasm
   Citrate [extracellular space] <=> Citrate [periplasm]

349. Citrate transport via succinate antiport, periplasmatic
   Citrate [periplasm] + Succinate [cytosol] <=> Citrate [cytosol] + Succinate [periplasm]

350. succinate transport via proton symport (2 H), periplasmatic
   2 H+ [periplasm] + Succinate [periplasm] => 2 H+ [cytosol] + Succinate [cytosol]

351. Succinate transport via diffusion, periplasmatic
   Succinate [cytosol] <=> Succinate [periplasm]

352. Succintate transport via proton symport (3 H), periplasmatic
   3 H+ [periplasm] + Succinate [periplasm] => 3 H+ [cytosol] + Succinate [cytosol]

353. Succinate diffusion extracellular to periplasm
   Succinate [extracellular space] <=> Succinate [periplasm]

354. iron (III) dicitrate transport via ABC system, periplasmatic
   ATP [cytosol] + 2 Citrate [periplasm] + Fe3+ [periplasm] + H2O [cytosol] => ADP [cytosol] + 2 Citrate [cytosol] + Fe3+ [cytosol] + H+ [cytosol] + phosphate [cytosol]

355. Carboxycelecoxib Glucuronide diffusion extracellular to periplasm
   Carboxycelecoxib Glucuronide [extracellular space] <=> Carboxycelecoxib Glucuronide [periplasm]

356. Glucuronate transport in via proton symport Carboxycelecoxib Glucuronide, periplasmatic
   Carboxycelecoxib Glucuronide [periplasm] + H+ [periplasm] => Carboxycelecoxib Glucuronide [cytosol] + H+ [cytosol]

357. beta-glucuronidase reaction product export Carboxycelecoxib, periplasmatic
   Carboxycelecoxib [cytosol] => Carboxycelecoxib [periplasm]

358. Carboxycelecoxib diffusion extracellular to periplasm
   Carboxycelecoxib [extracellular space] <=> Carboxycelecoxib [periplasm]

359. Celecoxib Glucuronide diffusion extracellular to periplasm
   Celecoxib Glucuronide [extracellular space] <=> Celecoxib Glucuronide [periplasm]

360. Glucuronate transport in via proton symport Celecoxib Glucuronide, periplasmatic
   Celecoxib Glucuronide [periplasm] + H+ [periplasm] => Celecoxib Glucuronide [cytosol] + H+ [cytosol]

361. beta-glucuronidase reaction product export Celecoxib, periplasmatic
   Celecoxib [cytosol] => Celecoxib [periplasm]

362. Celecoxib diffusion extracellular to periplasm
   Celecoxib [extracellular space] <=> Celecoxib [periplasm]

363. beta-glucuronidase reaction product export Clopidogrel Carboxylic Acid, periplasmatic
   Clopidogrel Carboxylic Acid [cytosol] => Clopidogrel Carboxylic Acid [periplasm]

364. Clopidogrel Carboxylic Acid diffusion extracellular to periplasm
   Clopidogrel Carboxylic Acid [extracellular space] <=> Clopidogrel Carboxylic Acid [periplasm]

365. Clopidogrel Acyl-Beta-D-Glucuronide diffusion extracellular to periplasm
   Clopidogrel Acyl-Beta-D-Glucuronide [extracellular space] <=> Clopidogrel Acyl-Beta-D-Glucuronide [periplasm]

366. Glucuronate transport in via proton symport Clopidogrel Acyl-Beta-D-Glucuronide, periplasmatic
   Clopidogrel Acyl-Beta-D-Glucuronide [periplasm] + H+ [periplasm] => Clopidogrel Acyl-Beta-D-Glucuronide [cytosol] + H+ [cytosol]

367. Chloride diffusion extracellular to periplasm
   Chloride [extracellular space] <=> Chloride [periplasm]

368. Major Facilitator(MFS) TCDB:2.A.1.14.6, periplasmatic
   Chloride [periplasm] <=> Chloride [cytosol]

369. carbon dioxide diffusion extracellular to periplasm
   CO2 [extracellular space] <=> CO2 [periplasm]

370. CO2 Transporter via Diffusion, periplasmatic
   CO2 [periplasm] <=> CO2 [cytosol]

371. Co2+ diffusion extracellular to periplasm
   Co2+ [extracellular space] <=> Co2+ [periplasm]

372. cobalt transport in/out via permease (no H+), periplasmatic
   Co2+ [cytosol] <=> Co2+ [periplasm]

373. L-Carnitine diffusion extracellular to periplasm
   L-Carnitine [extracellular space] <=> L-Carnitine [periplasm]

374. Carnitine/butyrobetaine antiporter, periplasmatic
   L-Carnitine [periplasm] + gamma-butyrobetaine [cytosol] <=> L-Carnitine [cytosol] + gamma-butyrobetaine [periplasm]

375. gamma-butyrobetaine diffusion extracellular to periplasm
   gamma-butyrobetaine [extracellular space] <=> gamma-butyrobetaine [periplasm]

376. beta-glucuronidase reaction product export cerivastatin-M1, periplasmatic
   cerivastatin-M1 [cytosol] => cerivastatin-M1 [periplasm]

377. cerivastatin-M1 diffusion extracellular to periplasm
   cerivastatin-M1 [extracellular space] <=> cerivastatin-M1 [periplasm]

378. beta-glucuronidase reaction product export cerivastatin-M23, periplasmatic
   cerivastatin-M23 [cytosol] => cerivastatin-M23 [periplasm]

379. cerivastatin-M23 diffusion extracellular to periplasm
   cerivastatin-M23 [extracellular space] <=> cerivastatin-M23 [periplasm]

380. cytosine diffusion extracellular to periplasm
   cytosine [extracellular space] <=> cytosine [periplasm]

381. cytosine transport in via proton symport, periplasmatic
   cytosine [periplasm] + H+ [periplasm] => cytosine [cytosol] + H+ [cytosol]

382. crotonobetaine diffusion extracellular to periplasm
   crotonobetaine [extracellular space] <=> crotonobetaine [periplasm]

383. Crotonobetaine transport, periplasmatic
   crotonobetaine [cytosol] => crotonobetaine [periplasm]

384. Cu2+ diffusion extracellular to periplasm
   Cu2+ [extracellular space] <=> Cu2+ [periplasm]

385. Copper transport via ABC system, periplasmatic
   ATP [cytosol] + Cu2+ [periplasm] + H2O [cytosol] => ADP [cytosol] + Cu2+ [cytosol] + H+ [cytosol] + phosphate [cytosol]

386. Copper export via ATPase, periplasmatic
   ATP [cytosol] + Cu2+ [cytosol] + H2O [cytosol] => ADP [cytosol] + Cu2+ [periplasm] + H+ [cytosol] + phosphate [cytosol]

387. cerivastatin-M1-glucuronide diffusion extracellular to periplasm
   cerivastatin-M1-glucuronide [extracellular space] <=> cerivastatin-M1-glucuronide [periplasm]

388. Glucuronate transport in via proton symport cerivastatin-M1-glucuronide, periplasmatic
   cerivastatin-M1-glucuronide [periplasm] + H+ [periplasm] => cerivastatin-M1-glucuronide [cytosol] + H+ [cytosol]

389. cerivastatin-M23-glucuronide diffusion extracellular to periplasm
   cerivastatin-M23-glucuronide [extracellular space] <=> cerivastatin-M23-glucuronide [periplasm]

390. Glucuronate transport in via proton symport cerivastatin-M23-glucuronide, periplasmatic
   cerivastatin-M23-glucuronide [periplasm] + H+ [periplasm] => cerivastatin-M23-glucuronide [cytosol] + H+ [cytosol]

391. Cyanate diffusion extracellular to periplasm
   Cyanate [extracellular space] <=> Cyanate [periplasm]

392. Cyanate transport via proton symport, periplasmatic
   Cyanate [periplasm] + H+ [periplasm] => Cyanate [cytosol] + H+ [cytosol]

393. Cytidine diffusion extracellular to periplasm
   Cytidine [extracellular space] <=> Cytidine [periplasm]

394. cytidine transport in via proton symport, periplasmatic
   Cytidine [periplasm] + H+ [periplasm] => Cytidine [cytosol] + H+ [cytosol]

395. Cytidine Transport in via Sodium Symport, periplasmatic
   Cytidine [periplasm] + Sodium [periplasm] => Cytidine [cytosol] + Sodium [cytosol]

396. Clonazepam diffusion extracellular to periplasm
   Clonazepam [extracellular space] <=> Clonazepam [periplasm]

397. Deaminated Amiodarone Glucuronide (M14) diffusion extracellular to periplasm
   Deaminated Amiodarone Glucuronide (M14) [extracellular space] <=> Deaminated Amiodarone Glucuronide (M14) [periplasm]

398. Glucuronate transport in via proton symport Deaminated Amiodarone Glucuronide (M14), periplasmatic
   Deaminated Amiodarone Glucuronide (M14) [periplasm] + H+ [periplasm] => Deaminated Amiodarone Glucuronide (M14) [cytosol] + H+ [cytosol]

399. beta-glucuronidase reaction product export Deaminated Amiodarone (M5), periplasmatic
   Deaminated Amiodarone (M5) [cytosol] => Deaminated Amiodarone (M5) [periplasm]

400. Deaminated Amiodarone (M5) diffusion extracellular to periplasm
   Deaminated Amiodarone (M5) [extracellular space] <=> Deaminated Amiodarone (M5) [periplasm]

401. 2-deoxyadenosine diffusion extracellular to periplasm
   2-deoxyadenosine [extracellular space] <=> 2-deoxyadenosine [periplasm]

402. deoxyadenosine transport in via proton symport reversible, periplasmatic
   2-deoxyadenosine [periplasm] + H+ [periplasm] <=> 2-deoxyadenosine [cytosol] + H+ [cytosol]

403. Diclofenac Acyl Glucuronide diffusion extracellular to periplasm
   Diclofenac Acyl Glucuronide [extracellular space] <=> Diclofenac Acyl Glucuronide [periplasm]

404. Glucuronate transport in via proton symport Diclofenac Acyl Glucuronide, periplasmatic
   Diclofenac Acyl Glucuronide [periplasm] + H+ [periplasm] => Diclofenac Acyl Glucuronide [cytosol] + H+ [cytosol]

405. beta-glucuronidase reaction product export Diclofenac, periplasmatic
   Diclofenac [cytosol] => Diclofenac [periplasm]

406. Diclofenac diffusion extracellular to periplasm
   Diclofenac [extracellular space] <=> Diclofenac [periplasm]

407. deoxycholic acid diffusion extracellular to periplasm
   deoxycholic acid [extracellular space] <=> deoxycholic acid [periplasm]

408. Deoxycytidine diffusion extracellular to periplasm
   Deoxycytidine [extracellular space] <=> Deoxycytidine [periplasm]

409. deoxycytidine transport in via proton symport reversible, periplasmatic
   Deoxycytidine [periplasm] + H+ [periplasm] <=> Deoxycytidine [cytosol] + H+ [cytosol]

410. Di-N-Desethylamiodarone Glucuronide Conjugate (DDEA_Glc)  diffusion extracellular to periplasm
   Di-N-Desethylamiodarone Glucuronide Conjugate (DDEA_Glc) [extracellular space] <=> Di-N-Desethylamiodarone Glucuronide Conjugate (DDEA_Glc) [periplasm]

411. Glucuronate transport in via proton symport Di-N-Desethylamiodarone Glucuronide Conjugate (DDEA_Glc), periplasmatic
   Di-N-Desethylamiodarone Glucuronide Conjugate (DDEA_Glc) [periplasm] + H+ [periplasm] => Di-N-Desethylamiodarone Glucuronide Conjugate (DDEA_Glc) [cytosol] + H+ [cytosol]

412. beta-glucuronidase reaction product export Di-N-Desethylamiodarone (DDEA), periplasmatic
   Di-N-Desethylamiodarone (DDEA) [cytosol] => Di-N-Desethylamiodarone (DDEA) [periplasm]

413. Di-N-Desethylamiodarone (DDEA)  diffusion extracellular to periplasm
   Di-N-Desethylamiodarone (DDEA) [extracellular space] <=> Di-N-Desethylamiodarone (DDEA) [periplasm]

414. Desmethylastemozole Glucuronide diffusion extracellular to periplasm
   Desmethylastemozole Glucuronide [extracellular space] <=> Desmethylastemozole Glucuronide [periplasm]

415. Glucuronate transport in via proton symport Desmethylastemozole Glucuronide, periplasmatic
   Desmethylastemozole Glucuronide [periplasm] + H+ [periplasm] => Desmethylastemozole Glucuronide [cytosol] + H+ [cytosol]

416. beta-glucuronidase reaction product export Desmethylastemizole, periplasmatic
   Desmethylastemizole [cytosol] => Desmethylastemizole [periplasm]

417. Desmethylastemizole diffusion extracellular to periplasm
   Desmethylastemizole [extracellular space] <=> Desmethylastemizole [periplasm]

418. Gemcitabine diffusion extracellular to periplasm
   Gemcitabine [extracellular space] <=> Gemcitabine [periplasm]

419. Cytidine Deaminase (Gemcitabine), periplasmatic
   Gemcitabine + H2O + H+ => 2,2-Difluorodeoxyuridine + Ammonium  (periplasm)

420. 2,2-Difluorodeoxyuridine diffusion extracellular to periplasm
   2,2-Difluorodeoxyuridine [extracellular space] <=> 2,2-Difluorodeoxyuridine [periplasm]

421. glycochenodeoxycholate diffusion extracellular to periplasm
   glycochenodeoxycholate [extracellular space] <=> glycochenodeoxycholate [periplasm]

422. Deoxyguanosine diffusion extracellular to periplasm
   Deoxyguanosine [extracellular space] <=> Deoxyguanosine [periplasm]

423. deoxyguanosine transport in via proton symport, periplasmatic
   Deoxyguanosine [periplasm] + H+ [periplasm] => Deoxyguanosine [cytosol] + H+ [cytosol]

424. 5,6-Dihydro-5-fluorouracil diffusion extracellular to periplasm
   5,6-Dihydro-5-fluorouracil [extracellular space] <=> 5,6-Dihydro-5-fluorouracil [periplasm]

425. 5,6-Dihydro 5-Fluoro Uracil Transport via Faciliated Diffusion, periplasmatic
   5,6-Dihydro-5-fluorouracil [periplasm] <=> 5,6-Dihydro-5-fluorouracil [cytosol]

426. 2,3-dihydroxicinnamic acid diffusion extracellular to periplasm
   2,3-dihydroxicinnamic acid [extracellular space] <=> 2,3-dihydroxicinnamic acid [periplasm]

427. 2,3-dihydroxicinnamic acid transport in via proton symport reversible, periplasmatic
   2,3-dihydroxicinnamic acid [periplasm] + H+ [periplasm] <=> 2,3-dihydroxicinnamic acid [cytosol] + H+ [cytosol]

428. 3-(2,3-Dihydroxyphenyl)propanoate diffusion extracellular to periplasm
   3-(2,3-Dihydroxyphenyl)propanoate [extracellular space] <=> 3-(2,3-Dihydroxyphenyl)propanoate [periplasm]

429. 3-(2,3-Dihydroxyphenyl)propanoate transport in via proton symport reversible, periplasmatic
   3-(2,3-Dihydroxyphenyl)propanoate [periplasm] + H+ [periplasm] <=> 3-(2,3-Dihydroxyphenyl)propanoate [cytosol] + H+ [cytosol]

430. Digoxin 16-Glucuronide diffusion extracellular to periplasm
   Digoxin 16-Glucuronide [extracellular space] <=> Digoxin 16-Glucuronide [periplasm]

431. Glucuronate transport in via proton symport Digoxin 16-Glucuronide, periplasmatic
   Digoxin 16-Glucuronide [periplasm] + H+ [periplasm] => Digoxin 16-Glucuronide [cytosol] + H+ [cytosol]

432. beta-glucuronidase reaction product export Digoxin, periplasmatic
   Digoxin [cytosol] => Digoxin [periplasm]

433. Digoxin diffusion extracellular to periplasm
   Digoxin [extracellular space] <=> Digoxin [periplasm]

434. Deoxyinosine diffusion extracellular to periplasm
   Deoxyinosine [extracellular space] <=> Deoxyinosine [periplasm]

435. deoxyinosine transport in via proton symport, periplasmatic
   Deoxyinosine [periplasm] + H+ [periplasm] => Deoxyinosine [cytosol] + H+ [cytosol]

436. Deleobuvir Glucuronide diffusion extracellular to periplasm
   Deleobuvir Glucuronide [extracellular space] <=> Deleobuvir Glucuronide [periplasm]

437. Glucuronate transport in via proton symport Deleobuvir Glucuronide, periplasmatic
   Deleobuvir Glucuronide [periplasm] + H+ [periplasm] => Deleobuvir Glucuronide [cytosol] + H+ [cytosol]

438. beta-glucuronidase reaction product export Deleobuvir, periplasmatic
   Deleobuvir [cytosol] => Deleobuvir [periplasm]

439. Deleobuvir diffusion extracellular to periplasm
   Deleobuvir [extracellular space] <=> Deleobuvir [periplasm]

440. Dimethylamine diffusion extracellular to periplasm
   Dimethylamine [extracellular space] <=> Dimethylamine [periplasm]

441. Dimethylamine transport via proton symport, reversible, periplasmatic
   Dimethylamine [periplasm] + H+ [periplasm] <=> Dimethylamine [cytosol] + H+ [cytosol]

442. Dimethyl sulfoxide diffusion extracellular to periplasm
   Dimethyl sulfoxide [extracellular space] <=> Dimethyl sulfoxide [periplasm]

443. Dimethyl sulfide diffusion extracellular to periplasm
   Dimethyl sulfide [extracellular space] <=> Dimethyl sulfide [periplasm]

444. beta-glucuronidase reaction product export 5-O-Desmethyl Donepezil, periplasmatic
   5-O-Desmethyl Donepezil [cytosol] => 5-O-Desmethyl Donepezil [periplasm]

445. 5-O-Desmethyl Donepezil diffusion extracellular to periplasm
   5-O-Desmethyl Donepezil [extracellular space] <=> 5-O-Desmethyl Donepezil [periplasm]

446. beta-glucuronidase reaction product export 6-O-Desmethyldonepezil, periplasmatic
   6-O-Desmethyldonepezil [cytosol] => 6-O-Desmethyldonepezil [periplasm]

447. 6-O-Desmethyldonepezil diffusion extracellular to periplasm
   6-O-Desmethyldonepezil [extracellular space] <=> 6-O-Desmethyldonepezil [periplasm]

448. Donepezil Metabolite M11 diffusion extracellular to periplasm
   Donepezil Metabolite M11 [extracellular space] <=> Donepezil Metabolite M11 [periplasm]

449. Glucuronate transport in via proton symport Donepezil Metabolite M11, periplasmatic
   Donepezil Metabolite M11 [periplasm] + H+ [periplasm] => Donepezil Metabolite M11 [cytosol] + H+ [cytosol]

450. Donepezil Metabolite M12 diffusion extracellular to periplasm
   Donepezil Metabolite M12 [extracellular space] <=> Donepezil Metabolite M12 [periplasm]

451. Glucuronate transport in via proton symport Donepezil Metabolite M12, periplasmatic
   Donepezil Metabolite M12 [periplasm] + H+ [periplasm] => Donepezil Metabolite M12 [cytosol] + H+ [cytosol]

452. Donepezil Metabolite M13 diffusion extracellular to periplasm
   Donepezil Metabolite M13 [extracellular space] <=> Donepezil Metabolite M13 [periplasm]

453. Glucuronate transport in via proton symport Donepezil Metabolite M13, periplasmatic
   Donepezil Metabolite M13 [periplasm] + H+ [periplasm] => Donepezil Metabolite M13 [cytosol] + H+ [cytosol]

454. Donepezil Metabolite M14 diffusion extracellular to periplasm
   Donepezil Metabolite M14 [extracellular space] <=> Donepezil Metabolite M14 [periplasm]

455. Glucuronate transport in via proton symport Donepezil Metabolite M14, periplasmatic
   Donepezil Metabolite M14 [periplasm] + H+ [periplasm] => Donepezil Metabolite M14 [cytosol] + H+ [cytosol]

456. beta-glucuronidase reaction product export Donepezil Metabolite M9, periplasmatic
   Donepezil Metabolite M9 [cytosol] => Donepezil Metabolite M9 [periplasm]

457. Donepezil Metabolite M9 diffusion extracellular to periplasm
   Donepezil Metabolite M9 [extracellular space] <=> Donepezil Metabolite M9 [periplasm]